Selaginella_moellendorffii_SEED_model (dengxiao01/model_contorl): Reactions with no subsystem
Organism: Selaginella moellendorffii
59 reactions and 38 genes.

1. EX_cpd02701_b
   S-Adenosyl-4-methylthio-2-oxobutanoate <=>  (mitochondria_0)

2. EX_cpd11416_b
   Biomass <=>  (cytosol_0)

3. EX_cpd00205_b
   K+ <=>  (extracellular_0)

4. EX_cpd00048_b
   Sulfate <=>  (extracellular_0)

5. EX_cpd00001_b
   H2O <=>  (extracellular_0)

6. EX_cpd00011_b
   CO2 <=>  (extracellular_0)

7. EX_cpd00007_b
   O2 <=>  (extracellular_0)

8. EX_cpd00073_b
   Urea <=>  (extracellular_0)

9. EX_cpd00067_b
   H+ <=>  (extracellular_0)

10. EX_cpd00099_b
   Cl- <=>  (extracellular_0)

11. EX_cpd00075_b
   Nitrite <=>  (extracellular_0)

12. EX_cpd00209_b
   Nitrate <=>  (extracellular_0)

13. EX_cpd00009_b
   Phosphate <=>  (extracellular_0)

14. EX_cpd00076_b
   Sucrose <=>  (extracellular_0)

15. EX_cpd00013_b
   NH3 <=>  (extracellular_0)

16. EX_cpd00204_b
   CO <=>  (extracellular_0)

17. EX_cpd11632_b
   hn <=>  (extracellular_0)

18. L-Methionine:glyoxylate aminotransferase, EC 2.6.1.73
   Glyoxalate + L-Methionine <=> Glycine + 4-methylthio 2-oxobutyrate  (cytosol_0)
   Genes: unknown gene

19. Plant Leaf Core auto biomass
   30 H2O [cytosol_0] + 30.027 ATP [cytosol_0] + 0.0003 NAD [cytosol_0] + 0.00015 NADH [cytosol_0] + 0.0001 NADPH [cytosol_0] + 0.00013 NADP [cytosol_0] + 0.000136 CoA [cytosol_0] + 0.0001 FAD [cytosol_0] + 0.0001 Pyridoxal phosphate [cytosol_0] + 0.000543 S-Adenosyl-L-methionine [cytosol_0] + 0.13 L-Glutamate [cytosol_0] + 0.0757 Oxaloacetate [cytosol_0] + 0.15 Glycine [cytosol_0] + 0.161 L-Alanine [cytosol_0] + 0.026 GTP [cytosol_0] + 0.096 L-Lysine [cytosol_0] + 0.098 L-Aspartate [cytosol_0] + 0.0001 FMN [cytosol_0] + 0.11 L-Arginine [cytosol_0] + 0.026 CTP [cytosol_0] + 0.071 L-Glutamine [cytosol_0] + 0.1 L-Serine [cytosol_0] + 0.0001 TPP [cytosol_0] + 0.049 L-Methionine [cytosol_0] + 0.027 UTP [cytosol_0] + 0.024 L-Tryptophan [cytosol_0] + 0.074 L-Phenylalanine [cytosol_0] + 0.049 L-Tyrosine [cytosol_0] + 0.13 Glycerol-3-phosphate [cytosol_0] + 0.029 L-Cysteine [cytosol_0] + 0.0001 Tetrahydrofolate [cytosol_0] + 0.21 Cl- [cytosol_0] + 0.0001 BIOT [cytosol_0] + 0.172 L-Leucine [cytosol_0] + 0.03 dATP [cytosol_0] + 0.038 L-Histidine [cytosol_0] + 0.0001 5-10-Methylenetetrahydrofolate [cytosol_0] + 0.096 L-Proline [cytosol_0] + 0.037 L-Malate [cytosol_0] + 0.056 L-Asparagine [cytosol_0] + 0.013 Citrate [cytosol_0] + 0.127 L-Valine [cytosol_0] + 0.039 L-Lactate [cytosol_0] + 0.096 L-Threonine [cytosol_0] + 0.766 UDP-xylose [cytosol_0] + 0.0001 10-Formyltetrahydrofolate [cytosol_0] + 0.307 K+ [cytosol_0] + 0.329 Palmitate [cytosol_0] + 0.026 dGTP [cytosol_0] + 0.083 L-Isoleucine [cytosol_0] + 0.086 cis-Aconitate [cytosol_0] + 0.0001 5-Methyltetrahydrofolate [cytosol_0] + 0.0001 5-10-Methenyltetrahydrofolate [cytosol_0] + 0.026 dCTP [cytosol_0] + 0.03 TTP [cytosol_0] + 0.015 Oleate [cytosol_0] + 0.55 4-Coumarate [cytosol_0] + 0.001 Phosphopantetheine [cytosol_0] + 0.076 Ferulate [cytosol_0] + 0.011 ocdca [cytosol_0] + 0.0001 5-Formyltetrahydrofolate [cytosol_0] + 0.000975 Phytonadiol [stroma_0] + 0.0377 beta-D-Ribofuranose [cytosol_0] + 0.000155 Plastoquinol-9 [cytosol_0] + 1.59 ALPHA-D-GLUCOSE [cytosol_0] + 0.0001 2,3-dimethoxy-5-methyl-6-[(2E,6E,10E,14E,18E,22E,26E,30E)-3,7,11,15,19,23,27,31,35-nonamethylhexatriaconta-2,6,10,14,18,22,26,30,34-nonaen-1-yl]benzene-1,4-diol [cytosol_0] + 0.2271 FRUCTOSE [cytosol_0] => 30 ADP [cytosol_0] + 30 Phosphate [cytosol_0] + 0.218 PPi [cytosol_0] + 0.766 UDP [cytosol_0] + 30 H+ [cytosol_0] + Biomass [cytosol_0]

20. Plant Leaf auto biomass
   30 H2O [cytosol_0] + 30.027 ATP [cytosol_0] + 0.0003 NAD [cytosol_0] + 0.00015 NADH [cytosol_0] + 0.0001 NADPH [cytosol_0] + 0.00013 NADP [cytosol_0] + 0.000136 CoA [cytosol_0] + 0.0001 FAD [cytosol_0] + 0.0001 Pyridoxal phosphate [cytosol_0] + 0.000543 S-Adenosyl-L-methionine [cytosol_0] + 0.13 L-Glutamate [cytosol_0] + 0.0757 Oxaloacetate [cytosol_0] + 0.15 Glycine [cytosol_0] + 0.161 L-Alanine [cytosol_0] + 0.026 GTP [cytosol_0] + 0.096 L-Lysine [cytosol_0] + 0.098 L-Aspartate [cytosol_0] + 0.0001 FMN [cytosol_0] + 0.11 L-Arginine [cytosol_0] + 0.026 CTP [cytosol_0] + 0.071 L-Glutamine [cytosol_0] + 0.1 L-Serine [cytosol_0] + 0.0001 TPP [cytosol_0] + 0.0066 L-Ascorbate [cytosol_0] + 0.049 L-Methionine [cytosol_0] + 0.027 UTP [cytosol_0] + 0.024 L-Tryptophan [cytosol_0] + 0.074 L-Phenylalanine [cytosol_0] + 0.049 L-Tyrosine [cytosol_0] + 0.13 Glycerol-3-phosphate [cytosol_0] + 0.029 L-Cysteine [cytosol_0] + 0.0001 Tetrahydrofolate [cytosol_0] + 0.21 Cl- [cytosol_0] + 0.0001 BIOT [cytosol_0] + 0.172 L-Leucine [cytosol_0] + 0.03 dATP [cytosol_0] + 0.038 L-Histidine [cytosol_0] + 0.0001 5-10-Methylenetetrahydrofolate [cytosol_0] + 0.096 L-Proline [cytosol_0] + 0.037 L-Malate [cytosol_0] + 0.056 L-Asparagine [cytosol_0] + 0.013 Citrate [cytosol_0] + 0.127 L-Valine [cytosol_0] + 0.039 L-Lactate [cytosol_0] + 0.096 L-Threonine [cytosol_0] + 0.766 UDP-xylose [cytosol_0] + 0.0001 10-Formyltetrahydrofolate [cytosol_0] + 0.307 K+ [cytosol_0] + 0.329 Palmitate [cytosol_0] + 0.026 dGTP [cytosol_0] + 0.083 L-Isoleucine [cytosol_0] + 0.086 cis-Aconitate [cytosol_0] + 0.0001 5-Methyltetrahydrofolate [cytosol_0] + 0.0001 5-10-Methenyltetrahydrofolate [cytosol_0] + 0.026 dCTP [cytosol_0] + 0.03 TTP [cytosol_0] + 0.015 Oleate [cytosol_0] + 0.55 4-Coumarate [cytosol_0] + 0.001 Phosphopantetheine [cytosol_0] + 0.076 Ferulate [cytosol_0] + 0.011 ocdca [cytosol_0] + 0.0026 beta-Carotene [cytosol_0] + 0.00033 Vitamin E [cytosol_0] + 0.0001 5-Formyltetrahydrofolate [cytosol_0] + 0.000975 Phytonadiol [stroma_0] + 0.0377 beta-D-Ribofuranose [cytosol_0] + 0.000155 Plastoquinol-9 [cytosol_0] + 1.59 ALPHA-D-GLUCOSE [cytosol_0] + 0.0001 2,3-dimethoxy-5-methyl-6-[(2E,6E,10E,14E,18E,22E,26E,30E)-3,7,11,15,19,23,27,31,35-nonamethylhexatriaconta-2,6,10,14,18,22,26,30,34-nonaen-1-yl]benzene-1,4-diol [cytosol_0] + 0.2271 FRUCTOSE [cytosol_0] => 30 ADP [cytosol_0] + 30 Phosphate [cytosol_0] + 0.218 PPi [cytosol_0] + 0.766 UDP [cytosol_0] + 30 H+ [cytosol_0] + Biomass [cytosol_0]

21. R15-RXN, EC 2.6.1.88
   Pyruvate + L-Methionine <=> L-Alanine + 4-methylthio 2-oxobutyrate  (cytosol_0)
   Genes: unknown gene

22. UDPglucose:pyridoxine 5'-O-beta-D-glucosyltransferase, EC 2.4.1.160
   UDP-glucose + Pyridoxol <=> UDP + 5'-O-beta-D-Glucosylpyridoxine  (cytosol_0)
   Genes: unknown gene

23. PPTT, EC 2.5.1.-, 2.5.1.33
   Isopentenyldiphosphate + pendp => PPi + H+ + all-trans-Hexaprenyl diphosphate  (stroma_0)
   Genes: 177791 or 415177

24. trans-hexaprenyltranstransferase, EC 2.5.1.-, 2.5.1.30
   Isopentenyldiphosphate + all-trans-Hexaprenyl diphosphate => PPi + H+ + all-trans-Heptaprenyl diphosphate  (stroma_0)
   Genes: 177791 or 415177

25. OPPSYN-RXN, EC 2.5.1.-
   Isopentenyldiphosphate + all-trans-Heptaprenyl diphosphate => PPi + H+ + (2E,6E,10E,14E,18E,22E,26E)-3,7,11,15,19,23,27,31-octamethyldotriaconta-2,6,10,14,18,22,26,30-octaen-1-yl diphosphate  (stroma_0)
   Genes: 177791 or 415177

26. (E)-octaprenyl-diphosphate:isopentenyl-diphosphate, EC 2.5.1.-, 2.5.1.84, 2.5.1.85
   Isopentenyldiphosphate + (2E,6E,10E,14E,18E,22E,26E)-3,7,11,15,19,23,27,31-octamethyldotriaconta-2,6,10,14,18,22,26,30-octaen-1-yl diphosphate => PPi + H+ + Solanesyl diphosphate  (stroma_0)
   Genes: 177791 or 415177

27. (E)-nonaprenyl-diphosphate:isopentenyl-diphosphatenonaprenyltranstransferase, EC 2.5.1.-
   Isopentenyldiphosphate + Solanesyl diphosphate => PPi + H+ + all trans Decaprenyl diphosphate  (stroma_0)
   Genes: 177791 or 415177

28. PPTT, EC 2.5.1.-, 2.5.1.33
   Isopentenyldiphosphate + pendp => PPi + H+ + all-trans-Hexaprenyl diphosphate  (mitochondria_0)
   Genes: 177791 or 415177

29. trans-hexaprenyltranstransferase, EC 2.5.1.-, 2.5.1.30
   Isopentenyldiphosphate + all-trans-Hexaprenyl diphosphate => PPi + H+ + all-trans-Heptaprenyl diphosphate  (mitochondria_0)
   Genes: 177791 or 415177

30. OPPSYN-RXN, EC 2.5.1.-
   Isopentenyldiphosphate + all-trans-Heptaprenyl diphosphate => PPi + H+ + (2E,6E,10E,14E,18E,22E,26E)-3,7,11,15,19,23,27,31-octamethyldotriaconta-2,6,10,14,18,22,26,30-octaen-1-yl diphosphate  (mitochondria_0)
   Genes: 177791 or 415177

31. (E)-octaprenyl-diphosphate:isopentenyl-diphosphate, EC 2.5.1.-, 2.5.1.84, 2.5.1.85
   Isopentenyldiphosphate + (2E,6E,10E,14E,18E,22E,26E)-3,7,11,15,19,23,27,31-octamethyldotriaconta-2,6,10,14,18,22,26,30-octaen-1-yl diphosphate => PPi + H+ + Solanesyl diphosphate  (mitochondria_0)
   Genes: 177791 or 415177

32. (E)-nonaprenyl-diphosphate:isopentenyl-diphosphatenonaprenyltranstransferase, EC 2.5.1.-
   Isopentenyldiphosphate + Solanesyl diphosphate => PPi + H+ + all trans Decaprenyl diphosphate  (mitochondria_0)
   Genes: 177791 or 415177

33. PPTT, EC 2.5.1.-, 2.5.1.33
   Isopentenyldiphosphate + pendp => PPi + H+ + all-trans-Hexaprenyl diphosphate  (endoplasmic_Reticulum_0)
   Genes: 177791 or 415177

34. trans-hexaprenyltranstransferase, EC 2.5.1.-, 2.5.1.30
   Isopentenyldiphosphate + all-trans-Hexaprenyl diphosphate => PPi + H+ + all-trans-Heptaprenyl diphosphate  (endoplasmic_Reticulum_0)
   Genes: 177791 or 415177

35. OPPSYN-RXN, EC 2.5.1.-
   Isopentenyldiphosphate + all-trans-Heptaprenyl diphosphate => PPi + H+ + (2E,6E,10E,14E,18E,22E,26E)-3,7,11,15,19,23,27,31-octamethyldotriaconta-2,6,10,14,18,22,26,30-octaen-1-yl diphosphate  (endoplasmic_Reticulum_0)
   Genes: 177791 or 415177

36. (E)-octaprenyl-diphosphate:isopentenyl-diphosphate, EC 2.5.1.-, 2.5.1.84, 2.5.1.85
   Isopentenyldiphosphate + (2E,6E,10E,14E,18E,22E,26E)-3,7,11,15,19,23,27,31-octamethyldotriaconta-2,6,10,14,18,22,26,30-octaen-1-yl diphosphate => PPi + H+ + Solanesyl diphosphate  (endoplasmic_Reticulum_0)
   Genes: 177791 or 415177

37. (E)-nonaprenyl-diphosphate:isopentenyl-diphosphatenonaprenyltranstransferase, EC 2.5.1.-
   Isopentenyldiphosphate + Solanesyl diphosphate => PPi + H+ + all trans Decaprenyl diphosphate  (endoplasmic_Reticulum_0)
   Genes: 177791 or 415177

38. Hypothetical enzyme
   2 H2O + 2 H+ + 3 Malonyl-CoA => 2 O2 + 2 CoA + 2 CO2 + Pimeloyl-CoA  (cytosol_0)
   Genes: unknown gene

39. 15-tetracosenoate-CoA ligase, EC 6.2.1.3
   ATP + CoA + Nervonic acid => PPi + AMP + Nervonoyl-CoA  (stroma_0)
   Genes: 96881 or 266643 or 99821 or 141243 or 165130

40. 15-tetracosenoate-CoA ligase, EC 6.2.1.3
   ATP + CoA + Nervonic acid => PPi + AMP + Nervonoyl-CoA  (endoplasmic_Reticulum_0)
   Genes: 96881 or 266643 or 99821 or 141243 or 165130

41. 15-tetracosenoate-CoA ligase, EC 6.2.1.3
   ATP + CoA + Nervonic acid => PPi + AMP + Nervonoyl-CoA  (peroxisome_0)
   Genes: 96881 or 266643 or 99821 or 141243 or 165130

42. PROLINE MULTIc
   ATP + NADPH + L-Glutamate + H+ <=> NADP + ADP + Phosphate + L-Glutamate5-semialdehyde  (cytosol_0)
   Genes: 410685

43. PROLINE MULTIc d0
   ATP + NADPH + L-Glutamate + H+ <=> NADP + ADP + Phosphate + L-Glutamate5-semialdehyde  (stroma_0)
   Genes: 410685

44. 2-(alpha-hydroxyethyl)-TPP:[dihydrolipoyllysine-residue acetyltransferase]-lipoyllysine acetyltransferase, EC 1.2.4.1
   2-Hydroxyethyl-ThPP + Pyruvate-dehydrogenase-lipoate => TPP + Pyruvate-dehydrogenase-acetylDHlipoyl  (stroma_0)
   Genes: (96403 or 404036 or 227859 or 404383) or (153433 or 268056 or 111224 or 419340 or 230614)

45. 2-(alpha-hydroxyethyl)-TPP:[dihydrolipoyllysine-residue acetyltransferase]-lipoyllysine acetyltransferase, EC 1.2.4.1
   2-Hydroxyethyl-ThPP + Pyruvate-dehydrogenase-lipoate => TPP + Pyruvate-dehydrogenase-acetylDHlipoyl  (mitochondria_0)
   Genes: (96403 or 404036 or 227859 or 404383) or (153433 or 268056 or 111224 or 419340 or 230614)

46. UDP-glucose:4-aminobenzoate acylglucosyltransferase
   UDP-glucose + H+ + ABEE <=> UDP + p-PAPA-Glc  (cytosol_0)
   Genes: unknown gene

47. RXN-7614, EC 6.2.1.26
   ATP + CoA + Succinylbenzoate <=> ADP + Phosphate + Succinylbenzoyl-CoA  (stroma_0)
   Genes: 89333

48. RXN-7614, EC 6.2.1.26
   ATP + CoA + Succinylbenzoate <=> ADP + Phosphate + Succinylbenzoyl-CoA  (peroxisome_0)
   Genes: 89333

49. plastocyanin ferredoxin oxidoreductase light dependent d0, EC 1.97.1.12
   hn + Oxidized-ferredoxins + Plastocyanin-Reduced => Oxidized-Plastocyanins + Reduced-ferredoxins  (stroma_0)
   Genes: 236842 or 137750 or 137766 or 6219 or 137785 or 26984 or 75361 or 59774 or 137754 or 27993 or 19706 or 104218 or 29306

50. ATPReduct
   ATP + 2 H+ + Red-Thioredoxin => H2O + dATP + Ox-Thioredoxin  (cytosol_0)
   Genes: 109545 or 173451

51. GTPReduct
   GTP + 2 H+ + Red-Thioredoxin => H2O + dGTP + Ox-Thioredoxin  (cytosol_0)
   Genes: 109545 or 173451

52. CTPReduct
   CTP + 2 H+ + Red-Thioredoxin => H2O + dCTP + Ox-Thioredoxin  (cytosol_0)
   Genes: 109545 or 173451

53. UTPReduct
   UTP + 2 H+ + Red-Thioredoxin => H2O + dUTP + Ox-Thioredoxin  (cytosol_0)
   Genes: 109545 or 173451

54. 5 deoxyribose 1 phosphate isomerase
   H+ + 5-Deoxyribose-1-phosphate <=> 5 deoxy D ribulose 1 phosphate  (cytosol_0)
   Genes: unknown gene

55. 5 deoxyribulose 1 phosphate aldolase
   5 deoxy D ribulose 1 phosphate <=> 2 H+ + Acetaldehyde + Glycerone-phosphate  (cytosol_0)
   Genes: unknown gene

56. RXN-6884, EC 1.-.-.-
   O2 + 4 H+ + Reduced Ferroproteins => 2 H2O + Oxidized Ferroproteins  (cytosol_0)
   Genes: 421378 or 175925 or 180978 or 232012 or 80767

57. RXN-6883
   Ubiquinol-8 + Oxidized Ferroproteins <=> 2 H+ + Ubiquinone-8 + Reduced Ferroproteins  (cytosol_0)
   Genes: 421378 or 175925 or 180978 or 232012 or 80767

58. RXN-6884, EC 1.-.-.-
   O2 + 4 H+ + Reduced Ferroproteins m0 => 2 H2O + Oxidized Ferroproteins m0  (mitochondria_0)
   Genes: 421378 or 175925 or 180978 or 232012 or 80767

59. RXN-6883
   Ubiquinol-8 + Oxidized Ferroproteins m0 <=> 2 H+ + Ubiquinone-8 + Reduced Ferroproteins m0  (mitochondria_0)
   Genes: 421378 or 175925 or 180978 or 232012 or 80767